Pseudomonas aeruginosa UCBPP-PA14 (sidrho/Capstone-modeling): Nitrogen metabolism
Organism: Pseudomonas aeruginosa UCBPP-PA14
13 reactions and 20 genes.

- H2O + NADP + L-Glutamate <-> NADPH + NH3 + 2-Oxoglutarate + H+ in the default. Glutamate dehydrogenase (NAD) (EC 1.4.1.13, 1.4.1.3, 1.4.1.4), encoded by gdhA.
- ATP + NH3 + Deamido-NAD -> NAD + PPi + AMP + H+ in the default. NADS1m (EC 6.3.1.5), encoded by nadE.
- H2O + Cytochrome c3+ + NO <-> 2 H+ + Nitrite + Cytochrome c2+ in the default. nitrite reductase (NO forming) (EC 1.7.2.1), encoded by nirF and nirJ and nirL and nirS.
- 3 NADH + 4 H+ + Nitrite <-> H2O + 3 NAD + NH4OH in the default. Nitrite reductase (NADH) (EC 1.7.1.15, 1.7.1.4), encoded by nirB and nirD. *JAB 06/29/14 - most similar to nasD of B. subtilis, uses NADH, can potentially use NADPH but activity is much lower
- O2 + 2 2-Nitropropane <-> 2 H+ + 2 Nitrite + 2 Acetone in the default. 2-Nitropropane Dioxygenase (EC 1.13.11.32), encoded by PA14_51080. *ASB 03/28/14 - tentative subsystem assignment
- 2 NO + Ubiquinol-8 <-> H2O + Nitrous oxide + Ubiquinone-8 in the default. nitric-oxide reductase, encoded by norB and norC. *JAB 04/16/14 - fixed ub8 ref; ASB 03/25/14 - tentative subsystem assignment
- Ubiquinol-9 + 2 NO <-> H2O + Nitrous oxide + Ubiquinone-9 in the default. nitric-oxide reductase, encoded by norB and norC. *JAB 04/16/14 - ub8gequb9 fix; ASB 03/25/14 - tentative subsystem assignment
- Nitrate + Ubiquinol-8 -> H2O + Nitrite + Ubiquinone-8 in the default. Nitrate reductase (Ubiquinol-8) (EC 1.7.5.1, 1.7.99.4), encoded by napA or (narG and narH and narI and narJ). *PY 06/11/14 Changed rightarrow to rightarrow *JAB 04/16/14 - fixed ub8 ref; ASB 03/25/14 - tentative subsystem assignment
- Ubiquinol-9 + Nitrate -> H2O + Nitrite + Ubiquinone-9 in the default. Nitrate reductase (Ubiquinol-9), encoded by napA or (narG and narH and narI and narJ). *PY 06/11/14 Changed rightarrow to rightarrow *JAB 04/16/14 - ub8gequb9 fix; ASB 03/25/14 - tentative subsystem assignment
- L-Histidine -> NH3 + Urocanate in the default. Histidase r (EC 4.3.1.3), encoded by hutH or PA14_67260.
- H2O + Cyanate <-> Carbamate in the default. carbamate hydro-lyase (EC 4.2.1.104), encoded by cynS. no match in BM
- 3 H+ + H2CO3 + Cyanate -> 2 CO2 + NH3 in the default. Cyanate aminohydrolase (EC 4.2.1.104), encoded by cynS.
- H+ + H2CO3 <-> H2O + CO2 in the default. HCO3 equilibration reaction (EC 4.2.1.1), encoded by cynT.